One subsystem of 1352.8996 (emmamglass/PATHGENN), a genome-scale metabolic model of Enterococcus faecium: 6 reactions and 20 genes.
The model file names no subsystems; reactions are grouped by the subsystem or pathway that their identifiers have in BiGG, VMH, KEGG or MetaCyc, so a group may be only a fragment of its pathway.
Gene identifiers with a prefix, such as gak:X907_0578, appear to be sequence matches in KEGG and can belong to other species.

1. ATP:selenate adenylyltransferase, EC 2.7.7.4
   Selenate + ATP ⇌ PPi + Adenylylselenate  (cytosol)
   Genes: gak:X907_0578 or rpe:RPE_1761 or fer:FNB15_04195 or pmob:HG718_01310 or nmv:NITMOv2_0338 or rpd:RPD_1153

2. Hydrogen selenide:NADP+ oxidoreductase, EC 1.8.1.-, 1.8.1.9
   Selenite + 3 NADPH + 4 H+ ⇌ Selenide + 3 H2O + 3 NADP  (cytosol)
   Genes: efau:EFAU085_02020 or tfa:BW733_11380 or ncb:C0V82_10055 or tum:CBW65_01530 or sphz:E3D81_00260 or emt:CPZ25_015905 or taci:TDSAC_0959

3. methaneselenol:NADP+ oxidoreductase, EC 1.8.1.9
   Methylselenic acid + 2 NADPH + 3 H+ ⇌ Methaneselenol + 2 H2O + 2 NADP  (cytosol)
   Genes: efau:EFAU085_02020 or tfa:BW733_11380 or ncb:C0V82_10055 or tum:CBW65_01530 or sphz:E3D81_00260 or emt:CPZ25_015905 or taci:TDSAC_0959

4. Selenomethionine methanethiol-lyase (deaminating), EC 4.4.1.1, 4.4.1.11
   Selenomethionine + H2O ⇌ Methaneselenol + NH3 + 2-Oxobutyrate  (cytosol)
   Genes: cbi:CLJ_B0032

5. Selenocystathionine L-homocysteine-lyase (deaminating), EC 4.4.1.8
   Selenocystathionine + H2O ⇌ Selenohomocysteine + NH3 + Pyruvate  (cytosol)
   Genes: efc:EFAU004_02223 or efc:EFAU004_00463 or tta:Theth_1508

6. 5-methyltetrahydropteroyltri-L-glutamate:L-selenohomocysteine Se-methyltransferase, EC 2.1.1.13, 2.1.1.14
   5-Methyltetrahydropteroyltri-L-glutamate + Selenohomocysteine ⇌ Tetrahydropteroyltri-L-glutamate + Selenomethionine  (cytosol)
   Genes: daa:AKL17_2636 or eft:M395_05975 or efc:EFAU004_00689

Subsystem: Selenocompound metabolism